Nitrogen metabolism in Bacteroides thetaiotaomicron
Subsystem of Bacteroides_thetaiotaomicron_VPI-5482_SEED_model (mikacashman/CallingApp), a genome-scale metabolic model of Bacteroides thetaiotaomicron. It holds 3 reactions and 2 genes.
The model file names no subsystems; reactions are grouped by the subsystem or pathway that their identifiers have in BiGG, VMH, KEGG or MetaCyc, so a group may be only a fragment of its pathway.

1. ammonia:ferricytochrome-c oxidoreductase (rxn03978_c0), EC 1.7.2.2
   NH3 + 2 H2O + 6 Cytochrome c3+ <=> Nitrite + 8 H+ + 6 Cytochrome c2+  (cytosol_0)
   Genes: kb|g.436.peg.125

2. Carbonic acid hydro-lyase (rxn00102_c0), EC 4.2.1.1
   H+ + H2CO3 <=> H2O + CO2  (cytosol_0)
   Genes: kb|g.436.peg.94

3. carbamate hydro-lyase (rxn05064_c0), EC 3.5.1.110, 4.2.1.104
   2 H+ + Carbamate <=> NH3 + CO2  (cytosol_0)
   Genes: unknown gene

Genes: kb|g.436.peg.125, kb|g.436.peg.94